P3_A8 (Mvgnu/glyclact): Tyrosine metabolism
Organism: an organism or community that the file does not name
3 reactions.
The model file names no subsystems; reactions are grouped by the subsystem or pathway that their identifiers have in BiGG, VMH, KEGG or MetaCyc, so a group may be only a fragment of its pathway.

reaction | equation | compartment | EC | gene rule | PMID
Homogentisateoxygen 1 2 oxidoreductase  decyclizing | Homogentisate + O2 -> 4 Maleylacetoacetate + H+ | cytosol | 1.13.11.5 | - | -
Maleylacetoacetate isomerase | 4 Maleylacetoacetate -> 4 Fumarylacetoacetate | cytosol | 5.2.1.2 | - | -
Fumarylacetoacetase | 4 Fumarylacetoacetate + H2O -> Acetoacetate + Fumarate + H+ | cytosol | 3.7.1.2 | - | -